Cardiolipin Biosynthesis CL(i-12:0/i-21:0/a-13:0/a-17:0) (SMP0053992, PW054900)

Organism: Homo sapiens
Category: Disease

Summary:
Cardiolipin (CL) is an important component of the inner mitochondrial membrane where it constitutes about 20% of the total lipid composition. It is essential for the optimal function of numerous enzymes that are involved in mitochondrial energy metabolism. (Wikipedia) Cardiolipin biosynthesis occurs mainly in the mitochondria, but there also exists an alternative synthesis route for CDP-diacylglycerol that takes place in the endoplasmic reticulum. This second route may supplement this pathway. All membrane-localized enzymes are coloured dark green in the image. First, dihydroxyacetone phosphate (or glycerone phosphate) from glycolysis is used by the cytosolic enzyme glycerol-3-phosphate dehydrogenase [NAD(+)] to synthesize sn-glycerol 3-phosphate. Second, the mitochondrial outer membrane enzyme glycerol-3-phosphate acyltransferase esterifies an acyl-group to the sn-1 position of sn-glycerol 3-phosphate to form 1-acyl-sn-glycerol 3-phosphate (lysophosphatidic acid or LPA). Third, the enzyme 1-acyl-sn-glycerol-3-phosphate acyltransferase converts LPA into phosphatidic acid (PA or 1,2-diacyl-sn-glycerol 3-phosphate) by esterifying an acyl-group to the sn-2 position of the glycerol backbone. PA is then transferred to the inner mitochondrial membrane to continue cardiolipin synthesis. Fourth, magnesium-dependent phosphatidate cytidylyltransferase catalyzes the conversion of PA into CDP-diacylglycerol. Fifth, CDP-diacylglycerol--glycerol-3-phosphate 3-phosphatidyltransferase synthesizes phosphatidylglycerophosphate (PGP). Sixth, phosphatidylglycerophosphatase and protein-tyrosine phosphatase dephosphorylates PGP to form phosphatidylglycerol (PG). Last, cardiolipin synthase catalyzes the synthesis of cardiolipin by transferring a phosphatidyl group from a second CDP-diacylglycerol to PG. It requires a divalent metal cation cofactor. Newly synthesized cardiolipins undergo remodeling, a process carried out by the enzyme tafazzin. A mutated tafazzin gene disrupts this post-synthetic remodeling and causes Barth syndrome (BTHS), an X-linked human disease (PMID: 16973164). BTHS patients seem to lack acyl specificity and consequently, many potential cardiolipin species can exist (PMID: 16226238).

Steps:
1. NADH + Dihydroxyacetone phosphate + Hydrogen Ion => NAD + Glycerol 3-phosphate; enzyme: Glycerol-3-phosphate dehydrogenase [NAD(+)], cytoplasmic (GPD1)
2. Isododecanoyl-CoA + Glycerol 3-phosphate => Coenzyme A + LPA(i-12:0/0:0); enzyme: Glycerol-3-phosphate acyltransferase 1, mitochondrial (GPAM)
3. LPA(i-12:0/0:0) + Isoheneicosanoyl-CoA => Coenzyme A + PA(i-12:0/i-21:0); enzyme: 1-acyl-sn-glycerol-3-phosphate acyltransferase epsilon (AGPAT5)
4. Cytidine triphosphate + PA(i-12:0/i-21:0) => CDP-DG(i-12:0/i-21:0) + Pyrophosphate; enzyme: Phosphatidate cytidylyltransferase 2 (CDS2); EC 2.7.7.41
5. CDP-DG(i-12:0/i-21:0) + Glycerol 3-phosphate => Cytidine monophosphate + PGP(i-12:0/i-21:0); enzyme: CDP-diacylglycerol--glycerol-3-phosphate 3-phosphatidyltransferase, mitochondrial (PGS1); EC 2.7.8.5
6. Water + PGP(i-12:0/i-21:0) => Phosphate + PG(i-12:0/i-21:0); enzyme: Phosphatidylglycerophosphatase and protein-tyrosine phosphatase 1 (PTPMT1)
7. CDP-DG(a-13:0/a-17:0) + PG(i-12:0/i-21:0) => Cytidine monophosphate + CL(i-12:0/i-21:0/a-13:0/a-17:0); enzyme: Cardiolipin synthase (CRLS1)

Linked pathways:
Glycolysis via Dihydroxyacetone phosphate

Proteins:
Phosphatidate cytidylyltransferase 2 (CDS2, O95674); Cardiolipin synthase (CRLS1, Q9UJA2); CDP-diacylglycerol--glycerol-3-phosphate 3-phosphatidyltransferase, mitochondrial (PGS1, Q32NB8); Glycerol-3-phosphate acyltransferase 1, mitochondrial (GPAM, Q9HCL2); Glycerol-3-phosphate dehydrogenase [NAD(+)], cytoplasmic (GPD1, P21695); Phosphatidylglycerophosphatase and protein-tyrosine phosphatase 1 (PTPMT1, Q8WUK0); 1-acyl-sn-glycerol-3-phosphate acyltransferase epsilon (AGPAT5, Q9NUQ2)

Metabolites:
CDP-DG(a-13:0/a-17:0); CDP-DG(i-12:0/i-21:0); CL(i-12:0/i-21:0/a-13:0/a-17:0); Coenzyme A; Cytidine monophosphate; Cytidine triphosphate; Dihydroxyacetone phosphate; Glycerol 3-phosphate; Hydrogen Ion; Isododecanoyl-CoA; Isoheneicosanoyl-CoA; LPA(i-12:0/0:0); NAD; NADH; PA(i-12:0/i-21:0); PG(i-12:0/i-21:0); PGP(i-12:0/i-21:0); Phosphate; Pyrophosphate; Water

References:
PMID 16678169, PMID 21173190, PMID 22409430, PMID 18238778, PMID 16460752, PMID 24549054, PMID 7772607, PMID 14702039, PMID 17974005